A KEGG organism pathway
Organism: Olea europaea var. sylvestris (wild olive) (Eukaryotes > Plants > Eudicots > Olive family)
Genes are placed on KEGG's reference pathway by orthology. The organism may not use every step.

Reaction sequence 1:
Step 1: ADP => dADP. dADP + Thioredoxin disulfide + H2O <=> Thioredoxin + ADP (R02017, EC 1.17.4.1). Catalysed by ribonucleoside-diphosphate reductase subunit M1: 111366817, 111373014, 111377259; ribonucleoside-diphosphate reductase subunit M2: 111369489, 111373950, 111409269.
Step 2: dADP <=> dATP. ATP + dADP <=> ADP + dATP (R01137, EC 2.7.4.6). Catalysed by nucleoside-diphosphate kinase: 111367080, 111375472, 111375474, 111383031, 111390479, 111406779, 111409866.
Step 3: New starting compound: GDP => dGDP. dGDP + Thioredoxin disulfide + H2O <=> GDP + Thioredoxin (R02019, EC 1.17.4.1). Catalysed by ribonucleoside-diphosphate reductase subunit M1: 111366817, 111373014, 111377259; ribonucleoside-diphosphate reductase subunit M2: 111369489, 111373950, 111409269.
Step 4: dGDP <=> dGTP. ATP + dGDP <=> ADP + dGTP (R01857, EC 2.7.4.6). Catalysed by nucleoside-diphosphate kinase: 111367080, 111375472, 111375474, 111383031, 111390479, 111406779, 111409866.
Step 5: New starting compound: CDP => dCDP. dCDP + Thioredoxin disulfide + H2O <=> Thioredoxin + CDP (R02024, EC 1.17.4.1). Catalysed by ribonucleoside-diphosphate reductase subunit M1: 111366817, 111373014, 111377259; ribonucleoside-diphosphate reductase subunit M2: 111369489, 111373950, 111409269.
Step 6: dCDP <=> dCTP. ATP + dCDP <=> ADP + dCTP (R02326, EC 2.7.4.6). Catalysed by nucleoside-diphosphate kinase: 111367080, 111375472, 111375474, 111383031, 111390479, 111406779, 111409866.
Step 7: New starting compound: UDP <=> dUDP. dUDP + Thioredoxin disulfide + H2O <=> Thioredoxin + UDP (R02018, EC 1.17.4.1). Catalysed by ribonucleoside-diphosphate reductase subunit M1: 111366817, 111373014, 111377259; ribonucleoside-diphosphate reductase subunit M2: 111369489, 111373950, 111409269.
Step 8: dUDP <=> dUTP. ATP + dUDP <=> ADP + dUTP (R02331, EC 2.7.4.6). Catalysed by nucleoside-diphosphate kinase: 111367080, 111375472, 111375474, 111383031, 111390479, 111406779, 111409866.

Reaction sequence 2:
Step 1: UDP <=> dUDP. Reaction R02018 (111366817, 111373014, 111377259, 111369489, 111373950, 111409269), as in step 7 of reaction sequence 1.
Step 2: dUDP <=> dUTP. Reaction R02331 (111367080, 111375472, 111375474, 111383031, 111390479, 111406779, 111409866), as in step 8 of reaction sequence 1.
Step 3: dUTP => dUMP. dUTP + H2O <=> dUMP + Diphosphate (R02100, EC 3.6.1.23). Catalysed by dUTP diphosphatase: 111389051, 111389052, 111393888, 111409623, 111409624.
Step 4: dUMP => dTMP. dUMP + 5,10-Methylenetetrahydrofolate <=> Dihydrofolate + dTMP (R02101, EC 2.1.1.45). Catalysed by dihydrofolate reductase / thymidylate synthase: 111388204, 111401309, 111410074.
Step 5: dTMP => dTDP. ATP + dTMP <=> ADP + dTDP (R02094, EC 2.7.4.9). Catalysed by dTMP kinase: 111369378, 111372847.
Step 6: dTDP <=> dTTP. ATP + dTDP <=> ADP + dTTP (R02093, EC 2.7.4.6). Catalysed by nucleoside-diphosphate kinase: 111367080, 111375472, 111375474, 111383031, 111390479, 111406779, 111409866.

Reaction sequence 3:
Step 1: IMP => Xanthosine 5'-phosphate. IMP + NAD+ + H2O <=> Xanthosine 5'-phosphate + NADH + H+ (R01130, EC 1.1.1.205). Catalysed by IMP dehydrogenase: 111370699, 111395858.
Step 2: Xanthosine 5'-phosphate => GMP. ATP + Xanthosine 5'-phosphate + Ammonia <=> AMP + Diphosphate + GMP (R01230, EC 6.3.5.2). Catalysed by GMP synthase (glutamine-hydrolysing): 111375113, 111398494. Alternatively: ATP + Xanthosine 5'-phosphate + L-Glutamine + H2O <=> AMP + Diphosphate + GMP + L-Glutamate (R01231, EC 6.3.5.2). Catalysed by GMP synthase (glutamine-hydrolysing): 111375113, 111398494.
Step 3: GMP <=> GDP. ATP + GMP <=> ADP + GDP (R00332, EC 2.7.4.8). Catalysed by guanylate kinase: 111370133, 111371456, 111393428, 111399539.
Step 4: GDP <=> GTP. ATP + GDP <=> ADP + GTP (R00330, EC 2.7.4.6). Catalysed by nucleoside-diphosphate kinase: 111367080, 111375472, 111375474, 111383031, 111390479, 111406779, 111409866.

Reaction sequence 4:
Step 1: UMP <=> UDP. ATP + UMP <=> ADP + UDP (R00158, EC 2.7.4.14, 2.7.4.22). Catalysed by uridylate kinase: 111366619, 111387526; UMP-CMP kinase: 111373244, 111378720, 111396993, 111406062, 111409472, 111411602.
Step 2: UDP <=> UTP. ATP + UDP <=> ADP + UTP (R00156, EC 2.7.4.6). Catalysed by nucleoside-diphosphate kinase: 111367080, 111375472, 111375474, 111383031, 111390479, 111406779, 111409866.
Step 3: UTP => CTP. ATP + UTP + Ammonia <=> ADP + Orthophosphate + CTP (R00571, EC 6.3.4.2). Catalysed by CTP synthase: 111374092, 111374315, 111374990, 111396831. Alternatively: ATP + UTP + L-Glutamine + H2O <=> ADP + Orthophosphate + CTP + L-Glutamate (R00573, EC 6.3.4.2). Catalysed by CTP synthase: 111374092, 111374315, 111374990, 111396831.
Step 4: CTP <=> CDP. ATP + CDP <=> ADP + CTP (R00570, EC 2.7.4.6). Catalysed by nucleoside-diphosphate kinase: 111367080, 111375472, 111375474, 111383031, 111390479, 111406779, 111409866.

Reaction sequence 5:
Step 1: IMP => N6-(1,2-Dicarboxyethyl)-AMP. GTP + IMP + L-Aspartate <=> GDP + Orthophosphate + N6-(1,2-Dicarboxyethyl)-AMP (R01135, EC 6.3.4.4). Catalysed by adenylosuccinate synthase: 111378012, 111392750.
Step 2: N6-(1,2-Dicarboxyethyl)-AMP => AMP. N6-(1,2-Dicarboxyethyl)-AMP <=> Fumarate + AMP (R01083, EC 4.3.2.2). Catalysed by adenylosuccinate lyase: 111405209.
Step 3: AMP <=> ADP. ATP + AMP <=> 2 ADP (R00127, EC 2.7.4.3). Catalysed by adenylate kinase: 111365423, 111372957, 111374424, 111378364, 111382070, 111386819, 111394328, 111395842, 111396912, 111399453, 111404101, 111404251, 111405318, 111407691; adenylate kinase: 111385595, 111393664.
Step 4: ADP <=> ATP. ATP + NDP <=> ADP + Nucleoside triphosphate (R00331, EC 2.7.4.6). Catalysed by nucleoside-diphosphate kinase: 111367080, 111375472, 111375474, 111383031, 111390479, 111406779, 111409866.

Reaction sequence 6 (genes listed for only part of it):
Step 1: AMP => IMP. AMP + H2O <=> IMP + Ammonia (R00181, EC 3.5.4.6). Catalysed by AMP deaminase: 111399347, 111399348, 111406394, 111408019.
Step 2: IMP => Inosine. IMP + H2O <=> Inosine + Orthophosphate (R01126, EC 3.1.3.5). Catalysed by 5'/3'-nucleotidase: 111367642, 111367685, 111369427, 111382997, 111401561, 111403092, 111404362.
Step 3: From the substrate of step 1: AMP => Adenosine. AMP + H2O <=> Adenosine + Orthophosphate (R00183, EC 3.1.3.5). Catalysed by 5'/3'-nucleotidase: 111367642, 111367685, 111369427, 111382997, 111401561, 111403092, 111404362.
Step 4: Adenosine => Inosine. Reaction R01560. No gene is listed for this step.
Step 5: Inosine <=> Hypoxanthine. Reaction R01863. No gene is listed for this step.
Step 6: Hypoxanthine => Xanthine. Hypoxanthine + NAD+ + H2O <=> Xanthine + NADH + H+ (R01768, EC 1.17.1.4). Catalysed by xanthine dehydrogenase/oxidase: 111404472. Alternatively: Hypoxanthine + Oxygen + H2O <=> Xanthine + Hydrogen peroxide (R01769, EC 1.17.3.2). Catalysed by xanthine dehydrogenase/oxidase: 111404472.
Step 7: Xanthine => Urate. Xanthine + NAD+ + H2O <=> Urate + NADH + H+ (R02103, EC 1.17.1.4). Catalysed by xanthine dehydrogenase/oxidase: 111404472. Alternatively: Xanthine + H2O + Oxygen <=> Urate + Hydrogen peroxide (R02107, EC 1.17.3.2). Catalysed by xanthine dehydrogenase/oxidase: 111404472.

Further reactions:
GMP => Guanosine. GMP + H2O <=> Guanosine + Orthophosphate (R01227, EC 3.1.3.5). Catalysed by 5'/3'-nucleotidase: 111367642, 111367685, 111369427, 111382997, 111401561, 111403092, 111404362.
ADP => AMP. ADP + H2O <=> AMP + Orthophosphate (R00122, EC 3.6.1.5). Catalysed by apyrase: 111396196, 111403339; apyrase: 111366166, 111366769, 111372549.
Adenine <=> AMP. AMP + Diphosphate <=> Adenine + 5-Phospho-alpha-D-ribose 1-diphosphate (R00190, EC 2.4.2.7). Catalysed by adenine phosphoribosyltransferase: 111382185, 111384529, 111389317, 111391793, 111396822, 111396823, 111398463, 111405206.
GDP => GMP. GDP + H2O <=> GMP + Orthophosphate (R00328, EC 3.6.1.5). Catalysed by apyrase: 111396196, 111403339; apyrase: 111366166, 111366769, 111372549.
dGMP => Deoxyguanosine. dGMP + H2O <=> Deoxyguanosine + Orthophosphate (R01968, EC 3.1.3.5, 3.1.3.89). Catalysed by 5'/3'-nucleotidase: 111367642, 111367685, 111369427, 111382997, 111401561, 111403092, 111404362; 5'-deoxynucleotidase: 111398950.
dGMP <=> dGDP. ATP + dGMP <=> ADP + dGDP (R02090, EC 2.7.4.8). Catalysed by guanylate kinase: 111370133, 111371456, 111393428, 111399539.
CDP => CMP. CDP + H2O <=> CMP + Orthophosphate (R00514, EC 3.6.1.5). Catalysed by apyrase: 111396196, 111403339; apyrase: 111366166, 111366769, 111372549.
Uracil => UMP. UMP + Diphosphate <=> Uracil + 5-Phospho-alpha-D-ribose 1-diphosphate (R00966, EC 2.4.2.9). Catalysed by uracil phosphoribosyltransferase: 111365886, 111372846.
UMP => Uridine. UMP + H2O <=> Uridine + Orthophosphate (R00963, EC 3.1.3.5). Catalysed by 5'/3'-nucleotidase: 111367642, 111367685, 111369427, 111382997, 111401561, 111403092, 111404362.
Uridine => UMP. ATP + Uridine <=> ADP + UMP (R00964, EC 2.7.1.48). Catalysed by uridine kinase: 111367042, 111374477, 111378618, 111391238, 111398947, 111400765.
Uridine => UMP. GTP + Uridine <=> GDP + UMP (R00968, EC 2.7.1.48). Catalysed by uridine kinase: 111367042, 111374477, 111378618, 111391238, 111398947, 111400765.
Uridine => Uracil. Uridine + H2O <=> Uracil + D-Ribose (R01080, EC 3.2.2.3). Catalysed by uridine nucleosidase: 111366248, 111379651, 111388437, 111393565.
CMP => Cytidine. CMP + H2O <=> Cytidine + Orthophosphate (R00511, EC 3.1.3.5, 3.1.3.91). Catalysed by 5'/3'-nucleotidase: 111367642, 111367685, 111369427, 111382997, 111401561, 111403092, 111404362; 7-methylguanosine nucleotidase: 111375166.
Cytidine => CMP. ATP + Cytidine <=> ADP + CMP (R00513, EC 2.7.1.48). Catalysed by uridine kinase: 111367042, 111374477, 111378618, 111391238, 111398947, 111400765.
CMP <=> CDP. ATP + CMP <=> ADP + CDP (R00512, EC 2.7.4.14). Catalysed by UMP-CMP kinase: 111373244, 111378720, 111396993, 111406062, 111409472, 111411602.
Cytidine => CMP. GTP + Cytidine <=> GDP + CMP (R00517, EC 2.7.1.48). Catalysed by uridine kinase: 111367042, 111374477, 111378618, 111391238, 111398947, 111400765.
Cytidine => Uridine. Cytidine + H2O <=> Uridine + Ammonia (R01878, EC 3.5.4.5). Catalysed by cytidine deaminase: 111374482, 111399504.
dCTP => dCMP. dCTP + H2O <=> dCMP + Diphosphate (R01668, EC 3.6.1.12). Catalysed by dCTP diphosphatase: 111369236, 111390570, 111396645, 111402690, 111405925, 111408248.
dCMP => dUMP. dCMP + H2O <=> dUMP + Ammonia (R01663, EC 3.5.4.12). Catalysed by dCMP deaminase: 111385020, 111402215.
dUMP => dUDP. ATP + dUMP <=> ADP + dUDP (R02098, EC 2.7.4.9). Catalysed by dTMP kinase: 111369378, 111372847.
dUMP => Deoxyuridine. dUMP + H2O <=> Deoxyuridine + Orthophosphate (R02102, EC 3.1.3.5, 3.1.3.89). Catalysed by 5'/3'-nucleotidase: 111367642, 111367685, 111369427, 111382997, 111401561, 111403092, 111404362; 5'-deoxynucleotidase: 111398950.
Deoxyuridine => dUMP. ATP + Deoxyuridine <=> ADP + dUMP (R02099, EC 2.7.1.21). Catalysed by thymidine kinase: 111391536.
dCMP => Deoxycytidine. dCMP + H2O <=> Deoxycytidine + Orthophosphate (R01664, EC 3.1.3.5, 3.1.3.89). Catalysed by 5'/3'-nucleotidase: 111367642, 111367685, 111369427, 111382997, 111401561, 111403092, 111404362; 5'-deoxynucleotidase: 111398950.
dCMP <=> dCDP. ATP + dCMP <=> ADP + dCDP (R01665, EC 2.7.4.14). Catalysed by UMP-CMP kinase: 111373244, 111378720, 111396993, 111406062, 111409472, 111411602.
Deoxycytidine => Deoxyuridine. Deoxycytidine + H2O <=> Deoxyuridine + Ammonia (R02485, EC 3.5.4.5). Catalysed by cytidine deaminase: 111374482, 111399504.
dTMP => Thymidine. dTMP + H2O <=> Thymidine + Orthophosphate (R01569, EC 3.1.3.5, 3.1.3.89). Catalysed by 5'/3'-nucleotidase: 111367642, 111367685, 111369427, 111382997, 111401561, 111403092, 111404362; 5'-deoxynucleotidase: 111398950.
Thymidine => dTMP. ATP + Thymidine <=> ADP + dTMP (R01567, EC 2.7.1.21). Catalysed by thymidine kinase: 111391536.
dTDP => dTMP. dTDP + H2O <=> dTMP + Orthophosphate (R02092, EC 3.6.1.5). Catalysed by apyrase: 111396196, 111403339; apyrase: 111366166, 111366769, 111372549.
dTTP => dTDP. dTTP + H2O <=> dTDP + Orthophosphate (R02095, EC 3.6.1.5). Catalysed by apyrase: 111396196, 111403339; apyrase: 111366166, 111366769, 111372549.
dTTP => dTMP. dTTP + H2O <=> dTMP + Diphosphate (R11323, EC 3.6.1.9). Catalysed by ectonucleotide pyrophosphatase/phosphodiesterase family member 1/3: 111399502.
Adenosine <=> AMP. ATP + Adenosine <=> ADP + AMP (R00185, EC 2.7.1.20). Catalysed by adenosine kinase: 111365426, 111369404, 111403112.
Xanthosine 5'-phosphate => Xanthosine. Xanthosine 5'-phosphate + H2O <=> Xanthosine + Orthophosphate (R02719, EC 3.1.3.5). Catalysed by 5'/3'-nucleotidase: 111367642, 111367685, 111369427, 111382997, 111401561, 111403092, 111404362.
ATP => ADP. ATP + H2O <=> ADP + Orthophosphate (R00086, EC 3.6.1.15, 3.6.1.5). Catalysed by apyrase: 111396196, 111403339; nucleoside-triphosphatase: 111376318; apyrase: 111366166, 111366769, 111372549.
ATP => AMP. ATP + H2O <=> AMP + Diphosphate (R00087, EC 3.6.1.9). Catalysed by ectonucleotide pyrophosphatase/phosphodiesterase family member 1/3: 111399502.
GTP => GDP. GTP + H2O <=> GDP + Orthophosphate (R00335, EC 3.6.1.5). Catalysed by apyrase: 111396196, 111403339; apyrase: 111366166, 111366769, 111372549.
GTP => GMP. GTP + H2O <=> GMP + Diphosphate (R00426, EC 3.6.1.9). Catalysed by ectonucleotide pyrophosphatase/phosphodiesterase family member 1/3: 111399502.
UTP => UDP. UTP + H2O <=> UDP + Orthophosphate (R00159, EC 3.6.1.5). Catalysed by apyrase: 111396196, 111403339; apyrase: 111366166, 111366769, 111372549.
UTP => UMP. UTP + H2O <=> UMP + Diphosphate (R00662, EC 3.6.1.9). Catalysed by ectonucleotide pyrophosphatase/phosphodiesterase family member 1/3: 111399502.
CTP => CMP. CTP + H2O <=> CMP + Diphosphate (R00515, EC 3.6.1.9). Catalysed by ectonucleotide pyrophosphatase/phosphodiesterase family member 1/3: 111399502.
CTP => CDP. CTP + H2O <=> CDP + Orthophosphate (R00569, EC 3.6.1.5). Catalysed by apyrase: 111396196, 111403339; apyrase: 111366166, 111366769, 111372549.
XTP => Xanthosine 5'-phosphate. XTP + H2O <=> Xanthosine 5'-phosphate + Diphosphate (R02720, EC 3.6.1.66). Catalysed by XTP/dITP diphosphohydrolase: 111374410.
dIDP <=> dITP. ATP + dIDP <=> ADP + dITP (R03530, EC 2.7.4.6). Catalysed by nucleoside-diphosphate kinase: 111367080, 111375472, 111375474, 111383031, 111390479, 111406779, 111409866.
dITP => 2'-Deoxyinosine 5'-phosphate. dITP + H2O <=> 2'-Deoxyinosine 5'-phosphate + Diphosphate (R03531, EC 3.6.1.66). Catalysed by XTP/dITP diphosphohydrolase: 111374410.
2'-Deoxyinosine 5'-phosphate => Deoxyinosine. 2'-Deoxyinosine 5'-phosphate + H2O <=> Deoxyinosine + Orthophosphate (R12958, EC 3.1.3.5, 3.1.3.89). Catalysed by 5'/3'-nucleotidase: 111367642, 111367685, 111369427, 111382997, 111401561, 111403092, 111404362; 5'-deoxynucleotidase: 111398950.
ITP => IDP. ITP + H2O <=> IDP + Orthophosphate (R00719, EC 3.6.1.5). Catalysed by apyrase: 111396196, 111403339; apyrase: 111366166, 111366769, 111372549.
IDP <=> ITP. ATP + IDP <=> ADP + ITP (R00722, EC 2.7.4.6). Catalysed by nucleoside-diphosphate kinase: 111367080, 111375472, 111375474, 111383031, 111390479, 111406779, 111409866.
IDP => IMP. IDP + H2O <=> IMP + Orthophosphate (R00961, EC 3.6.1.5). Catalysed by apyrase: 111396196, 111403339; apyrase: 111366166, 111366769, 111372549.
dAMP <=> dADP. ATP + dAMP <=> ADP + dADP (R01547, EC 2.7.4.3). Catalysed by adenylate kinase: 111365423, 111372957, 111374424, 111378364, 111382070, 111386819, 111394328, 111395842, 111396912, 111399453, 111404101, 111404251, 111405318, 111407691; adenylate kinase: 111385595, 111393664.
dAMP => Deoxyadenosine. dAMP + H2O <=> Deoxyadenosine + Orthophosphate (R02088, EC 3.1.3.5, 3.1.3.89). Catalysed by 5'/3'-nucleotidase: 111367642, 111367685, 111369427, 111382997, 111401561, 111403092, 111404362; 5'-deoxynucleotidase: 111398950.

This pathway is Nucleotide metabolism - Olea europaea var. sylvestris (wild olive).
KEGG pathway oeu01232
Class: Pathway map

Modules complete in this genome:
Adenine ribonucleotide biosynthesis, IMP => ADP,ATP (M00049)
Guanine ribonucleotide biosynthesis, IMP => GDP,GTP (M00050)
Pyrimidine ribonucleotide biosynthesis, UMP => UDP/UTP,CDP/CTP (M00052)
Deoxyribonucleotide biosynthesis, ADP/GDP/CDP/UDP => dATP/dGTP/dCTP/dUTP (M00053)
Pyrimidine deoxyribonucleotide biosynthesis, UDP => dTTP (M00938)
